Cardiolipin Biosynthesis CL(i-13:0/17:0/18:2(9Z,11Z)/25:0) (SMP0665385)

Organism: Rattus norvegicus
Category: Metabolite Pathway / Metabolic
Propagated by homology from SMP0224873

Summary
Cardiolipin (CL) is an important component of the inner mitochondrial membrane where it constitutes about 20% of the total lipid composition. It is essential for the optimal function of numerous enzymes that are involved in mitochondrial energy metabolism (Wikipedia). Cardiolipin biosynthesis occurs mainly in the mitochondria, but there also exists an alternative synthesis route for CDP-diacylglycerol that takes place in the endoplasmic reticulum. This second route may supplement this pathway. All membrane-localized enzymes are coloured dark green in the image. First, dihydroxyacetone phosphate (or glycerone phosphate) from glycolysis is used by the cytosolic enzyme glycerol-3-phosphate dehydrogenase [NAD(+)] to synthesize sn-glycerol 3-phosphate. Second, the mitochondrial outer membrane enzyme glycerol-3-phosphate acyltransferase esterifies an acyl-group to the sn-1 position of sn-glycerol 3-phosphate to form 1-acyl-sn-glycerol 3-phosphate (lysophosphatidic acid or LPA). Third, the enzyme 1-acyl-sn-glycerol-3-phosphate acyltransferase converts LPA into phosphatidic acid (PA or 1,2-diacyl-sn-glycerol 3-phosphate) by esterifying an acyl-group to the sn-2 position of the glycerol backbone. PA is then transferred to the inner mitochondrial membrane to continue cardiolipin synthesis. Fourth, magnesium-dependent phosphatidate cytidylyltransferase catalyzes the conversion of PA into CDP-diacylglycerol. Fifth, CDP-diacylglycerol--glycerol-3-phosphate 3-phosphatidyltransferase synthesizes phosphatidylglycerophosphate (PGP). Sixth, phosphatidylglycerophosphatase and protein-tyrosine phosphatase dephosphorylates PGP to form phosphatidylglycerol (PG). Last, cardiolipin synthase catalyzes the synthesis of cardiolipin by transferring a phosphatidyl group from a second CDP-diacylglycerol to PG. It requires a divalent metal cation cofactor.

References
PMID 15057822, PMID 22673903, PMID 15489334, PMID 15632090